One subsystem of ecModel_batch (SysBioChalmers/EnzymeConstrained_humanModels), a genome-scale metabolic model of Homo sapiens: 277 reactions and 51 genes (part 1 of 2).

reaction | equation | compartment | EC | gene rule | PMID
(No1) | O2 [cytosol] + tryptophan [cytosol] + 9.5785e-05 prot_P14902 [extracellular] => L-formylkynurenine [cytosol] | several | - | IDO1 | -
(No1) | H2O [cytosol] + L-formylkynurenine [cytosol] + 1.0522e-05 prot_Q63HM1 [extracellular] => formate [cytosol] + H+ [cytosol] + kynurenine [cytosol] | several | - | AFMID | -
(No1) | H2O [cytosol] + kynurenine [cytosol] + 7.9365e-05 prot_Q16719 [extracellular] => alanine [cytosol] + anthranilate [cytosol] + H+ [cytosol] | several | - | KYNU | -
(reversible) (arm) | AKG + kynurenine => pmet_HMR_4222_REV | cytosol | - | AADAT or KYAT3 or KYAT1 | -
(reversible) (No1) | 6.3131e-07 prot_Q8N5Z0 [extracellular] + pmet_HMR_4222_REV [cytosol] => 4-hydroxy-2-quinolinecarboxylic acid [cytosol] + glutamate [cytosol] + H2O [cytosol] | several | - | AADAT | -
(arm) | 4-hydroxy-2-quinolinecarboxylic acid + glutamate + H2O => pmet_HMR_4222 | cytosol | - | AADAT or KYAT3 or KYAT1 | -
(No1) | 6.3131e-07 prot_Q8N5Z0 [extracellular] + pmet_HMR_4222 [cytosol] => AKG [cytosol] + kynurenine [cytosol] | several | - | AADAT | -
(arm) | 3-hydroxy-L-kynurenine + AKG => pmet_HMR_4244 | cytosol | - | AADAT or KYAT3 or KYAT1 | -
(No1) | 6.3131e-07 prot_Q8N5Z0 [extracellular] + pmet_HMR_4244 [cytosol] => 4-(2-amino-3-hydroxyphenyl)-2,4-dioxobutanoate [cytosol] + glutamate [cytosol] | several | - | AADAT | -
(reversible) (arm) | glutamate + H2O + xanthurenate => pmet_HMR_4246_REV | cytosol | - | AADAT or KYAT3 or KYAT1 | -
(reversible) (No1) | 6.3131e-07 prot_Q8N5Z0 [extracellular] + pmet_HMR_4246_REV [cytosol] => 3-hydroxy-L-kynurenine [cytosol] + AKG [cytosol] | several | - | AADAT | -
(No1) | 3-hydroxy-L-kynurenine [cytosol] + H2O [cytosol] + 7.9365e-05 prot_Q16719 [extracellular] => 3-hydroxyanthranilate [cytosol] + alanine [cytosol] | several | - | KYNU | -
(arm) | 3-hydroxy-L-kynurenine + AKG => pmet_HMR_4246 | cytosol | - | AADAT or KYAT3 or KYAT1 | -
(No1) | 6.3131e-07 prot_Q8N5Z0 [extracellular] + pmet_HMR_4246 [cytosol] => glutamate [cytosol] + H2O [cytosol] + xanthurenate [cytosol] | several | - | AADAT | -
(reversible) (arm) | glutamate + phenylpyruvate => pmet_HMR_6725_REV | cytosol | - | GOT1 or GOT2 | -
(reversible) (No1) | 8.6266e-07 prot_P17174 [extracellular] + pmet_HMR_6725_REV [cytosol] => AKG [cytosol] + phenylalanine [cytosol] | several | - | GOT1 | -
(arm) | AKG + phenylalanine => pmet_HMR_6725 | cytosol | - | GOT1 or GOT2 | -
(No1) | 8.6266e-07 prot_P17174 [extracellular] + pmet_HMR_6725 [cytosol] => glutamate [cytosol] + phenylpyruvate [cytosol] | several | - | GOT1 | -
(No2) | 6.3131e-07 prot_P00505 [extracellular] + pmet_HMR_6725 [cytosol] => glutamate [cytosol] + phenylpyruvate [cytosol] | several | - | GOT2 | -
(arm) | AKG + tyrosine => pmet_HMR_6768 | cytosol | - | GOT1 or GOT2 | -
(No1) | 8.6266e-07 prot_P17174 [extracellular] + pmet_HMR_6768 [cytosol] => 4-hydroxyphenylpyruvate [cytosol] + glutamate [cytosol] | several | - | GOT1 | -
(No2) | 6.3131e-07 prot_P00505 [extracellular] + pmet_HMR_6768 [cytosol] => 4-hydroxyphenylpyruvate [cytosol] + glutamate [cytosol] | several | - | GOT2 | -
(No1) | O2 [cytosol] + phenylalanine [cytosol] + 1.3275e-08 prot_P30041 [extracellular] => 2-phenylacetamide [cytosol] + CO2 [cytosol] + H2O [cytosol] | several | - | PRDX6 | -
(No1) | 2-phenylacetamide [cytosol] + H2O [cytosol] + 3.0864e-05 prot_Q6GMR7 [extracellular] => H+ [cytosol] + NH3 [cytosol] + phenylacetate [cytosol] | several | - | FAAH2 | -
(reversible) (No2) | 2.5253e-06 prot_P00505 [extracellular] + pmet_HMR_6725_REV [cytosol] => AKG [cytosol] + phenylalanine [cytosol] | several | - | GOT2 | -
(No2) | 2.2474e-07 prot_Q6YP21 [extracellular] + pmet_HMR_4246 [cytosol] => glutamate [cytosol] + H2O [cytosol] + xanthurenate [cytosol] | several | - | KYAT3 | -
(No3) | 6.3131e-07 prot_Q16773 [extracellular] + pmet_HMR_4246 [cytosol] => glutamate [cytosol] + H2O [cytosol] + xanthurenate [cytosol] | several | - | KYAT1 | -
(reversible) (No2) | 2.2474e-07 prot_Q6YP21 [extracellular] + pmet_HMR_4246_REV [cytosol] => 3-hydroxy-L-kynurenine [cytosol] + AKG [cytosol] | several | - | KYAT3 | -
(reversible) (No3) | 6.3131e-07 prot_Q16773 [extracellular] + pmet_HMR_4246_REV [cytosol] => 3-hydroxy-L-kynurenine [cytosol] + AKG [cytosol] | several | - | KYAT1 | -
(No2) | 2.2474e-07 prot_Q6YP21 [extracellular] + pmet_HMR_4244 [cytosol] => 4-(2-amino-3-hydroxyphenyl)-2,4-dioxobutanoate [cytosol] + glutamate [cytosol] | several | - | KYAT3 | -
(No3) | 6.3131e-07 prot_Q16773 [extracellular] + pmet_HMR_4244 [cytosol] => 4-(2-amino-3-hydroxyphenyl)-2,4-dioxobutanoate [cytosol] + glutamate [cytosol] | several | - | KYAT1 | -
(No2) | 2.2474e-07 prot_Q6YP21 [extracellular] + pmet_HMR_4222 [cytosol] => AKG [cytosol] + kynurenine [cytosol] | several | - | KYAT3 | -
(No3) | 6.3131e-07 prot_Q16773 [extracellular] + pmet_HMR_4222 [cytosol] => AKG [cytosol] + kynurenine [cytosol] | several | - | KYAT1 | -
(reversible) (No2) | 6.3131e-07 prot_Q6YP21 [extracellular] + pmet_HMR_4222_REV [cytosol] => 4-hydroxy-2-quinolinecarboxylic acid [cytosol] + glutamate [cytosol] + H2O [cytosol] | several | - | KYAT3 | -
(reversible) (No3) | 6.3131e-07 prot_Q16773 [extracellular] + pmet_HMR_4222_REV [cytosol] => 4-hydroxy-2-quinolinecarboxylic acid [cytosol] + glutamate [cytosol] + H2O [cytosol] | several | - | KYAT1 | -
(No1) | H2O [cytosol] + L-formylkynurenine [cytosol] + 7.9365e-05 prot_Q16719 [extracellular] => alanine [cytosol] + formylanthranilate [cytosol] + H+ [cytosol] | several | - | KYNU | -
(No1) | formylanthranilate [cytosol] + H2O [cytosol] + 1.0522e-05 prot_Q63HM1 [extracellular] => anthranilate [cytosol] + formate [cytosol] + H+ [cytosol] | several | - | AFMID | -
(No1) | glutaryl-CoA [mitochondria] + H+ [mitochondria] + ubiquinone [mitochondria] + 2.1044e-05 prot_Q92947 [extracellular] => CO2 [mitochondria] + crotonyl-CoA [mitochondria] + ubiquinol [mitochondria] | several | - | GCDH | -
(No1) | FAD [mitochondria] + glutaryl-CoA [mitochondria] + H+ [mitochondria] + 2.1044e-05 prot_Q92947 [extracellular] => CO2 [mitochondria] + crotonyl-CoA [mitochondria] + FADH2 [mitochondria] | several | - | GCDH | -
(No1) | H+ [cytosol] + tryptophan [cytosol] + 0.00011201 prot_P20711 [extracellular] => CO2 [cytosol] + tryptamine [cytosol] | several | - | DDC | -
(arm) | H2O + O2 + tryptamine => pmet_HMR_6713 | cytosol | - | AOC1 or MAOB or MAOA | -
(No1) | 6.9444e-05 prot_P19801 [extracellular] + pmet_HMR_6713 [cytosol] => H+ [cytosol] + H2O2 [cytosol] + indole-3-acetaldehyde [cytosol] + NH3 [cytosol] | several | - | AOC1 | -
(arm) | H2O + indole-3-acetaldehyde + NAD+ => pmet_HMR_6714 | cytosol | - | ALDH3A2 or ALDH2 or ALDH1B1 or ALDH9A1 or ALDH7A1 | -
(No1) | 2.4582e-05 prot_P51648 [extracellular] + pmet_HMR_6714 [cytosol] => 2 H+ [cytosol] + indoleacetate [cytosol] + NADH [cytosol] | several | - | ALDH3A2 | -
(arm) | indoleacetate + SAM => pmet_HMR_6715 | cytosol | - | COMT or LRRC51 or TOMT | -
(No1) | pmet_HMR_6715 [cytosol] + 0.00028058 prot_P21964 [extracellular] => methyl-indole-3-acetate [cytosol] + SAH [cytosol] | several | - | COMT | -
(No2) | pmet_HMR_6715 [cytosol] + 0.00028058 prot_Q8WZ04 [extracellular] => methyl-indole-3-acetate [cytosol] + SAH [cytosol] | several | - | LRRC51 | -
(No2) | 2.4582e-05 prot_P05091 [extracellular] + pmet_HMR_6714 [cytosol] => 2 H+ [cytosol] + indoleacetate [cytosol] + NADH [cytosol] | several | - | ALDH2 | -
(No3) | 2.4582e-05 prot_P30837 [extracellular] + pmet_HMR_6714 [cytosol] => 2 H+ [cytosol] + indoleacetate [cytosol] + NADH [cytosol] | several | - | ALDH1B1 | -
(No4) | 2.4582e-05 prot_P49189 [extracellular] + pmet_HMR_6714 [cytosol] => 2 H+ [cytosol] + indoleacetate [cytosol] + NADH [cytosol] | several | - | ALDH9A1 | -
(No5) | 2.4582e-05 prot_P49419 [extracellular] + pmet_HMR_6714 [cytosol] => 2 H+ [cytosol] + indoleacetate [cytosol] + NADH [cytosol] | several | - | ALDH7A1 | -
(No2) | 7.9365e-05 prot_P27338 [extracellular] + pmet_HMR_6713 [cytosol] => H+ [cytosol] + H2O2 [cytosol] + indole-3-acetaldehyde [cytosol] + NH3 [cytosol] | several | - | MAOB | -
(No3) | 7.9365e-05 prot_P21397 [extracellular] + pmet_HMR_6713 [cytosol] => H+ [cytosol] + H2O2 [cytosol] + indole-3-acetaldehyde [cytosol] + NH3 [cytosol] | several | - | MAOA | -
(No1) | 5-hydroxy-L-tryptophan [cytosol] + O2 [cytosol] + 9.5785e-05 prot_P14902 [extracellular] => 5-hydroxy-N-formylkynurenine [cytosol] | several | - | IDO1 | -
(No1) | 5-hydroxy-N-formylkynurenine [cytosol] + H2O [cytosol] + 1.0522e-05 prot_Q63HM1 [extracellular] => 5-hydroxykynurenine [cytosol] + formate [cytosol] + H+ [cytosol] | several | - | AFMID | -
(No1) | 5-hydroxykynurenine [cytosol] + H+ [cytosol] + 0.00011201 prot_P20711 [extracellular] => 5-hydroxykynurenamine [cytosol] + CO2 [cytosol] | several | - | DDC | -
(arm) | 5-hydroxykynurenamine + O2 => pmet_HMR_6719 | cytosol | - | MAOB or MAOA | -
(No1) | 5.144e-05 prot_P27338 [extracellular] + pmet_HMR_6719 [cytosol] => 4,6-dihydroxyquinoline [cytosol] + H+ [cytosol] + H2O2 [cytosol] + NH3 [cytosol] | several | - | MAOB | -
(No2) | 5.144e-05 prot_P21397 [extracellular] + pmet_HMR_6719 [cytosol] => 4,6-dihydroxyquinoline [cytosol] + H+ [cytosol] + H2O2 [cytosol] + NH3 [cytosol] | several | - | MAOA | -
(No1) | noradrenaline [cytosol] + SAM [cytosol] + 0.0058727 prot_P11086 [extracellular] => adrenaline [cytosol] + H+ [cytosol] + SAH [cytosol] | several | - | PNMT | -
(arm) | adrenaline + H2O + O2 => pmet_HMR_6745 | cytosol | - | MAOB or MAOA | -
(No1) | 5.144e-05 prot_P27338 [extracellular] + pmet_HMR_6745 [cytosol] => 3,4-dihydroxymandelaldehyde [cytosol] + H2O2 [cytosol] + methylamine [cytosol] | several | - | MAOB | -
(arm) | 3,4-dihydroxymandelaldehyde + H2O + NAD+ => pmet_HMR_6753 | cytosol | - | ALDH3B1 or ALDH3A1 or ALDH1A3 | -
(No1) | 6.132e-06 prot_P43353 [extracellular] + pmet_HMR_6753 [cytosol] => 3,4-dihydroxymandelate [cytosol] + 2 H+ [cytosol] + NADH [cytosol] | several | - | ALDH3B1 | -
(arm) | 3,4-dihydroxymandelate + SAM => pmet_HMR_6755 | cytosol | - | COMT or LRRC51 or TOMT | -
(No1) | 0.00028058 prot_P21964 [extracellular] + pmet_HMR_6755 [cytosol] => H+ [cytosol] + SAH [cytosol] + vanillylmandelate [cytosol] | several | - | COMT | -
(reversible) (arm) | H+ + SAH + vanillylmandelate => pmet_HMR_6755_REV | cytosol | - | COMT or LRRC51 or TOMT | -
(reversible) (No1) | 0.00028058 prot_P21964 [extracellular] + pmet_HMR_6755_REV [cytosol] => 3,4-dihydroxymandelate [cytosol] + SAM [cytosol] | several | - | COMT | -
(reversible) (No2) | 0.00028058 prot_Q8WZ04 [extracellular] + pmet_HMR_6755_REV [cytosol] => 3,4-dihydroxymandelate [cytosol] + SAM [cytosol] | several | - | LRRC51 | -
(No2) | 0.00028058 prot_Q8WZ04 [extracellular] + pmet_HMR_6755 [cytosol] => H+ [cytosol] + SAH [cytosol] + vanillylmandelate [cytosol] | several | - | LRRC51 | -
(No2) | 6.132e-06 prot_P30838 [extracellular] + pmet_HMR_6753 [cytosol] => 3,4-dihydroxymandelate [cytosol] + 2 H+ [cytosol] + NADH [cytosol] | several | - | ALDH3A1 | -
(No3) | 6.132e-06 prot_P47895 [extracellular] + pmet_HMR_6753 [cytosol] => 3,4-dihydroxymandelate [cytosol] + 2 H+ [cytosol] + NADH [cytosol] | several | - | ALDH1A3 | -
(arm) | 3,4-dihydroxymandelaldehyde + H2O + NADP+ => pmet_HMR_6754 | cytosol | - | ALDH3B1 or ALDH3A1 or ALDH1A3 | -
(No1) | 7.1592e-06 prot_P43353 [extracellular] + pmet_HMR_6754 [cytosol] => 3,4-dihydroxymandelate [cytosol] + 2 H+ [cytosol] + NADPH [cytosol] | several | - | ALDH3B1 | -
(No2) | 7.1592e-06 prot_P30838 [extracellular] + pmet_HMR_6754 [cytosol] => 3,4-dihydroxymandelate [cytosol] + 2 H+ [cytosol] + NADPH [cytosol] | several | - | ALDH3A1 | -
(No3) | 7.1592e-06 prot_P47895 [extracellular] + pmet_HMR_6754 [cytosol] => 3,4-dihydroxymandelate [cytosol] + 2 H+ [cytosol] + NADPH [cytosol] | several | - | ALDH1A3 | -
(No1) | 3,4-dihydroxymandelaldehyde [cytosol] + H+ [cytosol] + NADH [cytosol] + 5.4466e-07 prot_P11766 [extracellular] => 3,4-dihydroxyphenylethyleneglycol [cytosol] + NAD+ [cytosol] | several | - | ADH5 | -
(reversible) (No1) | 3,4-dihydroxyphenylethyleneglycol [cytosol] + NAD+ [cytosol] + 1.5288e-07 prot_P11766 [extracellular] => 3,4-dihydroxymandelaldehyde [cytosol] + H+ [cytosol] + NADH [cytosol] | several | - | ADH5 | -
(No2) | 5.144e-05 prot_P21397 [extracellular] + pmet_HMR_6745 [cytosol] => 3,4-dihydroxymandelaldehyde [cytosol] + H2O2 [cytosol] + methylamine [cytosol] | several | - | MAOA | -
(arm) | adrenaline + SAM => pmet_HMR_6746 | cytosol | - | COMT or LRRC51 or TOMT | -
(No1) | 0.00028058 prot_P21964 [extracellular] + pmet_HMR_6746 [cytosol] => H+ [cytosol] + L-metanephrine [cytosol] + SAH [cytosol] | several | - | COMT | -
(arm) | H2O + L-metanephrine + O2 => pmet_HMR_6747 | cytosol | - | MAOB or MAOA | -
(No1) | 5.144e-05 prot_P27338 [extracellular] + pmet_HMR_6747 [cytosol] => 3-methoxy-4-hydroxyphenylglycolaldehyde [cytosol] + H2O2 [cytosol] + methylamine [cytosol] | several | - | MAOB | -
(arm) | 3-methoxy-4-hydroxyphenylglycolaldehyde + H2O + NAD+ => pmet_HMR_6748 | cytosol | - | ALDH3B1 or ALDH3A1 or ALDH1A3 | -
(No1) | 6.132e-06 prot_P43353 [extracellular] + pmet_HMR_6748 [cytosol] => 2 H+ [cytosol] + NADH [cytosol] + vanillylmandelate [cytosol] | several | - | ALDH3B1 | -
(No2) | 6.132e-06 prot_P30838 [extracellular] + pmet_HMR_6748 [cytosol] => 2 H+ [cytosol] + NADH [cytosol] + vanillylmandelate [cytosol] | several | - | ALDH3A1 | -
(No3) | 6.132e-06 prot_P47895 [extracellular] + pmet_HMR_6748 [cytosol] => 2 H+ [cytosol] + NADH [cytosol] + vanillylmandelate [cytosol] | several | - | ALDH1A3 | -
(arm) | 3-methoxy-4-hydroxyphenylglycolaldehyde + H2O + NADP+ => pmet_HMR_6749 | cytosol | - | ALDH3B1 or ALDH3A1 or ALDH1A3 | -
(No1) | 7.1592e-06 prot_P43353 [extracellular] + pmet_HMR_6749 [cytosol] => 2 H+ [cytosol] + NADPH [cytosol] + vanillylmandelate [cytosol] | several | - | ALDH3B1 | -
(No2) | 7.1592e-06 prot_P30838 [extracellular] + pmet_HMR_6749 [cytosol] => 2 H+ [cytosol] + NADPH [cytosol] + vanillylmandelate [cytosol] | several | - | ALDH3A1 | -
(No3) | 7.1592e-06 prot_P47895 [extracellular] + pmet_HMR_6749 [cytosol] => 2 H+ [cytosol] + NADPH [cytosol] + vanillylmandelate [cytosol] | several | - | ALDH1A3 | -
(No2) | 5.144e-05 prot_P21397 [extracellular] + pmet_HMR_6747 [cytosol] => 3-methoxy-4-hydroxyphenylglycolaldehyde [cytosol] + H2O2 [cytosol] + methylamine [cytosol] | several | - | MAOA | -
(No2) | 0.00028058 prot_Q8WZ04 [extracellular] + pmet_HMR_6746 [cytosol] => H+ [cytosol] + L-metanephrine [cytosol] + SAH [cytosol] | several | - | LRRC51 | -
(arm) | noradrenaline + SAM => pmet_HMR_6750 | cytosol | - | COMT or LRRC51 or TOMT | -
(No1) | 0.00028058 prot_P21964 [extracellular] + pmet_HMR_6750 [cytosol] => H+ [cytosol] + normetanephrine [cytosol] + SAH [cytosol] | several | - | COMT | -
(arm) | H2O + normetanephrine + O2 => pmet_HMR_6751 | cytosol | - | MAOB or MAOA | -
(No1) | 5.144e-05 prot_P27338 [extracellular] + pmet_HMR_6751 [cytosol] => 3-methoxy-4-hydroxyphenylglycolaldehyde [cytosol] + H+ [cytosol] + H2O2 [cytosol] + NH3 [cytosol] | several | - | MAOB | -
(No2) | 5.144e-05 prot_P21397 [extracellular] + pmet_HMR_6751 [cytosol] => 3-methoxy-4-hydroxyphenylglycolaldehyde [cytosol] + H+ [cytosol] + H2O2 [cytosol] + NH3 [cytosol] | several | - | MAOA | -
(No2) | 0.00028058 prot_Q8WZ04 [extracellular] + pmet_HMR_6750 [cytosol] => H+ [cytosol] + normetanephrine [cytosol] + SAH [cytosol] | several | - | LRRC51 | -
(arm) | H2O + noradrenaline + O2 => pmet_HMR_6752 | cytosol | - | MAOB or MAOA | -
(No1) | 5.144e-05 prot_P27338 [extracellular] + pmet_HMR_6752 [cytosol] => 3,4-dihydroxymandelaldehyde [cytosol] + H+ [cytosol] + H2O2 [cytosol] + NH3 [cytosol] | several | - | MAOB | -
(No2) | 5.144e-05 prot_P21397 [extracellular] + pmet_HMR_6752 [cytosol] => 3,4-dihydroxymandelaldehyde [cytosol] + H+ [cytosol] + H2O2 [cytosol] + NH3 [cytosol] | several | - | MAOA | -
(No1) | homogentisate [cytosol] + O2 [cytosol] + 4.32e-06 prot_Q93099 [extracellular] => 4-maleylacetoacetate [cytosol] + H+ [cytosol] | several | - | HGD | -
(No1) | 4-maleylacetoacetate [cytosol] + 5.9866e-07 prot_O43708 [extracellular] => fumarylacetoacetate [cytosol] | several | - | GSTZ1 | -
(No1) | fumarylacetoacetate [cytosol] + H2O [cytosol] + 1.2889e-07 prot_P16930 [extracellular] => acetoacetate [cytosol] + fumarate [cytosol] + H+ [cytosol] | several | - | FAH | -
(No1) | H+ [cytosol] + tyrosine [cytosol] + 0.00011201 prot_P20711 [extracellular] => CO2 [cytosol] + tyramine [cytosol] | several | - | DDC | -
(arm) | SAM + tyramine => pmet_HMR_6788 | cytosol | - | COMT or LRRC51 or TOMT | -
(No1) | 0.00028058 prot_P21964 [extracellular] + pmet_HMR_6788 [cytosol] => H+ [cytosol] + N-methyltyramine [cytosol] + SAH [cytosol] | several | - | COMT | -
(No2) | 0.00028058 prot_Q8WZ04 [extracellular] + pmet_HMR_6788 [cytosol] => H+ [cytosol] + N-methyltyramine [cytosol] + SAH [cytosol] | several | - | LRRC51 | -
(arm) | H2O + O2 + tyramine => pmet_HMR_6789 | cytosol | - | AOC1 or MAOB or MAOA | -
(No1) | 6.9444e-05 prot_P19801 [extracellular] + pmet_HMR_6789 [cytosol] => 4-hydroxyphenylacetaldehyde [cytosol] + H+ [cytosol] + H2O2 [cytosol] + NH3 [cytosol] | several | - | AOC1 | -
(arm) | 4-hydroxyphenylacetaldehyde + H2O + NAD+ => pmet_HMR_6790 | cytosol | - | ALDH3B1 or ALDH3A1 or ALDH1A3 | -
(No1) | 6.132e-06 prot_P43353 [extracellular] + pmet_HMR_6790 [cytosol] => 4-hydroxyphenylacetate [cytosol] + 2 H+ [cytosol] + NADH [cytosol] | several | - | ALDH3B1 | -
(No2) | 6.132e-06 prot_P30838 [extracellular] + pmet_HMR_6790 [cytosol] => 4-hydroxyphenylacetate [cytosol] + 2 H+ [cytosol] + NADH [cytosol] | several | - | ALDH3A1 | -
(No3) | 6.132e-06 prot_P47895 [extracellular] + pmet_HMR_6790 [cytosol] => 4-hydroxyphenylacetate [cytosol] + 2 H+ [cytosol] + NADH [cytosol] | several | - | ALDH1A3 | -
(arm) | 4-hydroxyphenylacetaldehyde + H2O + NADP+ => pmet_HMR_6791 | cytosol | - | ALDH3B1 or ALDH3A1 or ALDH1A3 | -
(No1) | 7.1592e-06 prot_P43353 [extracellular] + pmet_HMR_6791 [cytosol] => 4-hydroxyphenylacetate [cytosol] + 2 H+ [cytosol] + NADPH [cytosol] | several | - | ALDH3B1 | -
(No2) | 7.1592e-06 prot_P30838 [extracellular] + pmet_HMR_6791 [cytosol] => 4-hydroxyphenylacetate [cytosol] + 2 H+ [cytosol] + NADPH [cytosol] | several | - | ALDH3A1 | -
(No3) | 7.1592e-06 prot_P47895 [extracellular] + pmet_HMR_6791 [cytosol] => 4-hydroxyphenylacetate [cytosol] + 2 H+ [cytosol] + NADPH [cytosol] | several | - | ALDH1A3 | -
(No2) | 5.2411e-05 prot_P27338 [extracellular] + pmet_HMR_6789 [cytosol] => 4-hydroxyphenylacetaldehyde [cytosol] + H+ [cytosol] + H2O2 [cytosol] + NH3 [cytosol] | several | - | MAOB | -
(No3) | 5.2411e-05 prot_P21397 [extracellular] + pmet_HMR_6789 [cytosol] => 4-hydroxyphenylacetaldehyde [cytosol] + H+ [cytosol] + H2O2 [cytosol] + NH3 [cytosol] | several | - | MAOA | -
(No1) | 3,5,3-triiodothyronine-4-sulfate [cytosol] + H2O [cytosol] + 4.2867e-05 prot_P08842 [extracellular] => H+ [cytosol] + reverse triiodthyronine [cytosol] + sulfate [cytosol] | several | - | STS | -
(reversible) (arm) | reverse triiodthyronine + UDP-glucuronate => pmet_HMR_6836_REV | cytosol | - | UGT1A6 or UGT1A1 or UGT1A10 or UGT1A4 | -
(reversible) (No1) | 1.9399e-07 prot_P19224 [extracellular] + pmet_HMR_6836_REV [cytosol] => 3,3,5-triiodo-L-thyronine-beta-D-glucuronoside [cytosol] + H+ [cytosol] + UDP [cytosol] | several | - | UGT1A6 | -
(arm) | 3,3,5-triiodo-L-thyronine-beta-D-glucuronoside + H+ + UDP => pmet_HMR_6836 | cytosol | - | UGT1A6 or UGT1A1 or UGT1A10 or UGT1A4 | -
(No1) | 1.9399e-07 prot_P19224 [extracellular] + pmet_HMR_6836 [cytosol] => reverse triiodthyronine [cytosol] + UDP-glucuronate [cytosol] | several | - | UGT1A6 | -
(reversible) (arm) | thyroxine + UDP-glucuronate => pmet_HMR_6800_REV | cytosol | - | UGT1A6 or UGT1A1 or UGT1A10 or UGT1A4 | -
(reversible) (No1) | 1.9399e-07 prot_P19224 [extracellular] + pmet_HMR_6800_REV [cytosol] => 3,5,3,5-tetraiodo-L-thyronine-beta-D-glucuronoside [cytosol] + H+ [cytosol] + UDP [cytosol] | several | - | UGT1A6 | -
(arm) | 3,5,3,5-tetraiodo-L-thyronine-beta-D-glucuronoside + H+ + UDP => pmet_HMR_6800 | cytosol | - | UGT1A6 or UGT1A1 or UGT1A10 or UGT1A4 | -
(No1) | pmet_HMR_6800 [cytosol] + 1.9399e-07 prot_P19224 [extracellular] => thyroxine [cytosol] + UDP-glucuronate [cytosol] | several | - | UGT1A6 | -
(No2) | pmet_HMR_6800 [cytosol] + 1.9399e-07 prot_P22309 [extracellular] => thyroxine [cytosol] + UDP-glucuronate [cytosol] | several | - | UGT1A1 | -
(No3) | pmet_HMR_6800 [cytosol] + 1.9399e-07 prot_Q9HAW8 [extracellular] => thyroxine [cytosol] + UDP-glucuronate [cytosol] | several | - | UGT1A10 | -
(No4) | pmet_HMR_6800 [cytosol] + 1.9399e-07 prot_P22310 [extracellular] => thyroxine [cytosol] + UDP-glucuronate [cytosol] | several | - | UGT1A4 | -
(reversible) (No2) | 1.9399e-07 prot_P22309 [extracellular] + pmet_HMR_6800_REV [cytosol] => 3,5,3,5-tetraiodo-L-thyronine-beta-D-glucuronoside [cytosol] + H+ [cytosol] + UDP [cytosol] | several | - | UGT1A1 | -
(reversible) (No3) | 1.9399e-07 prot_Q9HAW8 [extracellular] + pmet_HMR_6800_REV [cytosol] => 3,5,3,5-tetraiodo-L-thyronine-beta-D-glucuronoside [cytosol] + H+ [cytosol] + UDP [cytosol] | several | - | UGT1A10 | -
(reversible) (No4) | 1.9399e-07 prot_P22310 [extracellular] + pmet_HMR_6800_REV [cytosol] => 3,5,3,5-tetraiodo-L-thyronine-beta-D-glucuronoside [cytosol] + H+ [cytosol] + UDP [cytosol] | several | - | UGT1A4 | -
(No2) | 1.9399e-07 prot_P22309 [extracellular] + pmet_HMR_6836 [cytosol] => reverse triiodthyronine [cytosol] + UDP-glucuronate [cytosol] | several | - | UGT1A1 | -
(No3) | 1.9399e-07 prot_Q9HAW8 [extracellular] + pmet_HMR_6836 [cytosol] => reverse triiodthyronine [cytosol] + UDP-glucuronate [cytosol] | several | - | UGT1A10 | -
(No4) | 1.9399e-07 prot_P22310 [extracellular] + pmet_HMR_6836 [cytosol] => reverse triiodthyronine [cytosol] + UDP-glucuronate [cytosol] | several | - | UGT1A4 | -
(reversible) (No2) | 1.9399e-07 prot_P22309 [extracellular] + pmet_HMR_6836_REV [cytosol] => 3,3,5-triiodo-L-thyronine-beta-D-glucuronoside [cytosol] + H+ [cytosol] + UDP [cytosol] | several | - | UGT1A1 | -
(reversible) (No3) | 1.9399e-07 prot_Q9HAW8 [extracellular] + pmet_HMR_6836_REV [cytosol] => 3,3,5-triiodo-L-thyronine-beta-D-glucuronoside [cytosol] + H+ [cytosol] + UDP [cytosol] | several | - | UGT1A10 | -

Subsystem: Phenylalanine, tyrosine and tryptophan biosynthesis